AGORA 1.03 Bacteroides sp. 3_1_23: NAD metabolism
Organism: Bacteroides sp. 3_1_23
16 reactions and 13 genes.

- L-aspartate(1-) + Water + O2 → Hydrogen peroxide + Ammonium + Oxaloacetate in the cytosol. L-aspartate oxidase (EC 1.4.3.16, 1.4.3.2), encoded by 457390.3.peg.2074.
- L-aspartate(1-) + Fumarate → proton + Iminoaspartate + Succinate in the cytosol. L-aspartate oxidase (EC 1.5.99), no gene assigned.
- Dihydroxyacetone phosphate + Iminoaspartate → 2 Water + hydrogenphosphate + quinolinate(2-) in the cytosol. quinolinate synthase (EC 2.5.1.72), encoded by 457390.3.peg.2025.
- 2 proton + 5-Phospho-alpha-D-ribose 1-diphosphate + quinolinate(2-) → carbon dioxide + Nicotinate D-ribonucleotide + Diphosphate in the cytosol. Nicotinate-Nucleotide Diphosphorylase (Carboxylating) (EC 2.4.2.19), encoded by 457390.3.peg.1541.
- ATP + proton + Nicotinate D-ribonucleotide → Deamino-NAD+ + Diphosphate in the cytosol. Nicotinate-Nucleotide Adenylyltransferase (EC 2.7.7.1, 2.7.7.18), encoded by 457390.3.peg.3583.
- ATP + Deamino-NAD+ + Ammonium → AMP + proton + Nicotinamide adenine dinucleotide + Diphosphate in the cytosol. NAD synthase (nh3) (EC 6.3.1.5, 6.3.5.1), encoded by 457390.3.peg.992.
- ATP + Deamino-NAD+ + L-glutamine + Water → AMP + L-glutamate(1-) + proton + Nicotinamide adenine dinucleotide + Diphosphate in the cytosol. NAD Synthase (Glutamine-Hydrolysing) (EC 6.3.5.1), encoded by 457390.3.peg.992.
- 5,6-Dimethylbenzimidazole + Nicotinate D-ribonucleotide → N1-(5-Phospho-alpha-D-ribosyl)-5,6-dimethylbenzimidazole + proton + Nicotinate in the cytosol. Nicotinate-nucleotide dimethylbenzimidazole phosphoribosyltransferase (EC 2.4.2.21), encoded by 457390.3.peg.3426.
- proton + Nicotinate + 5-Phospho-alpha-D-ribose 1-diphosphate → Nicotinate D-ribonucleotide + Diphosphate in the cytosol. NAPRTase (EC 2.4.2.11), encoded by 457390.3.peg.3601.
- Water + Nicotinate D-ribonucleotide → Nicotinate D-ribonucleoside + hydrogenphosphate in the cytosol. Nicotinate D-Ribonucleotide Phosphohydrolase (EC 3.1.3.-, 3.1.3.5), encoded by 457390.3.peg.2257 or (457390.3.peg.3073 and 457390.3.peg.3074).
- proton + Nicotinate + alpha-D-Ribose 1-phosphate ⇌ Nicotinate D-ribonucleoside + hydrogenphosphate in the cytosol. nucleotide phosphatase (EC 2.4.2.1), encoded by 457390.3.peg.3123 or 457390.3.peg.3798.
- L-aspartate(1-) + O2 → Hydrogen peroxide + proton + Iminoaspartate in the cytosol. L-aspartate oxidase (EC 1.4.3.16), encoded by 457390.3.peg.2074.
- L-aspartate(1-) + FMN → Reduced FMN + proton + Iminoaspartate in the cytosol. L-aspartate oxidase, encoded by 457390.3.peg.2074.
- ATP + Nicotinamide adenine dinucleotide → ADP + proton + Nicotinamide adenine dinucleotide phosphate in the cytosol. NAD Kinase (EC 2.7.1.23), encoded by 457390.3.peg.4027.
- dTTP + Nicotinamide adenine dinucleotide → dTDP + proton + Nicotinamide adenine dinucleotide phosphate in the cytosol. NAD kinase (dTTP) (EC 2.7.1.23), encoded by 457390.3.peg.4027.
- hydrogenphosphate + N-Ribosylnicotinamide ⇌ proton + Nicotinamide + alpha-D-Ribose 1-phosphate in the cytosol. Purine-Nucleoside Phosphorylase (EC 2.4.2, 2.4.2.1), encoded by 457390.3.peg.3123 or 457390.3.peg.3798.

Genes: 457390.3.peg.2074, 457390.3.peg.4027, 457390.3.peg.992, 457390.3.peg.3601, 457390.3.peg.3583, 457390.3.peg.3426, 457390.3.peg.1541, 457390.3.peg.3123, 457390.3.peg.3798, 457390.3.peg.2257, 457390.3.peg.3073, 457390.3.peg.3074, 457390.3.peg.2025